Exchange and demand reactions in Streptococcus suis SC84
Subsystem of 568813.3 (emmamglass/PATHGENN), a genome-scale metabolic model of Streptococcus suis SC84. It holds 52 reactions.

Boundary reactions, extracellular, both ways: BIOT; Thyminose; Sulfite; L-Glutamate; Nicotinamide; K+; L-Leucine; H2O; L-Tyrosine; Deoxyuridine; L-Proline; Mg; Tetrathionate; Na+; Ca2+; Nitrate; L-Methionine; Cl-; Trithionate; L-Valine; Inosine; Riboflavin; Fe2+; L-Tryptophan; Sulfate; Co2+; PAN; Mn2+; Phosphate; Folate; Pyridoxol; L-Phenylalanine; Thiamin; L-Histidine; H+; Menaquinol 8; methymenaquinol 7; D-mannose-6-phosphate; Nitrite; L-Alanine; L-Arginine; L-Asparagine; L-Aspartate; L-Cysteine; L-Glutamine; Glycine; L-Isoleucine; L-Lysine; L-Serine; L-Threonine; D-Glucose.
Boundary reactions, cytosol, leaves the system: Biomass.